BiGGr 2605619_8: genome-scale metabolic model of Escherichia coli O16:H48 (genome 2605619.8)
A strain model in the BiGGr repository.

The model has 2732 reactions, 1936 metabolites and 1532 genes. Metabolites by compartment: cytosol 1127, periplasm 467, extracellular space 342.
The model file names no subsystems; reactions are grouped by the subsystem or pathway that their identifiers have in BiGG, VMH, KEGG or MetaCyc, so a group may be only a fragment of its pathway.

Subsystems (reactions, genes):
- Reactions with no subsystem: 579, 265
- Exchange and demand reactions: 337, 0
- Transport, Inner Membrane: 301, 277
- Transport, Outer Membrane Porin: 268, 9
- Alternate Carbon Metabolism: 208, 209
- Cofactor and Prosthetic Group Biosynthesis: 145, 132
- Transport: 132, 107
- Nucleotide Salvage Pathway: 128, 84
- Inorganic Ion Transport and Metabolism: 68, 69
- Cell Envelope Biosynthesis: 54, 41
- Oxidative Phosphorylation: 49, 91
- Glycerophospholipid metabolism: 39, 11
- Transport, Outer Membrane: 39, 21
- Arginine and proline metabolism: 38, 40
- Membrane Lipid Metabolism: 29, 10
- Purine and Pyrimidine Biosynthesis: 26, 21
- Tyrosine, Tryptophan, and Phenylalanine Metabolism: 24, 24
- Lipopolysaccharide Biosynthesis / Recycling: 22, 23
- Threonine and Lysine Metabolism: 19, 25
- Glycolysis / Gluconeogenesis: 18, 32
- Glycine and Serine Metabolism: 18, 20
- Valine, leucine, and isoleucine metabolism: 16, 16
- Nitrogen metabolism: 14, 11
- Methionine Metabolism: 14, 10
- Citric Acid Cycle: 12, 21
- Cysteine Metabolism: 12, 20
- Pentose phosphate pathway: 12, 14
- Nucleotide Metabolism: 9, 9
- Pyruvate metabolism: 9, 34
- Methylglyoxal Metabolism: 9, 10
- Alanine and Aspartate Metabolism: 8, 12
- Histidine metabolism: 8, 9
- Metabolite Repair: 8, 2
- Anaplerotic Reactions: 7, 10
- Folate Metabolism: 7, 8
- Cofactor and Prosthetic Group Metabolism: 5, 7
- Glyoxylate Metabolism: 5, 4
- Murein Recycling: 5, 5
- Glutamate metabolism: 4, 6
- Purine metabolism: 3, 2
- Amino Acid Metabolism: 2, 2
- Carbohydrates and related molecules: 2, 4
- Alternate Carbon: 2, 1
- Inorganic polyphosphates metabolism: 1, 3
- Vitamins & Cofactor Biosynthesis: 1, 1
- Nicotinate and nicotinamide metabolism: 1, 2
- Cell Wall/Membrane/Envelope Metabolism: 1, 1
- Folate biosynthesis: 1, 1
- Nucleotides and nucleic acids: 1, 0
- Carbohydrate Metabolism: 1, 1
- Pyrimidine metabolism: 1, 2
- Galactose metabolism: 1, 1
- Amino acids and related molecules: 1, 1
- ROS Detoxification: 1, 2
- Biomass and maintenance functions: 1, 0
- Benzoate degradation: 1, 1
- Glutathione metabolism: 1, 1
- Vitamin B6 metabolism: 1, 1
- Glycine, serine and threonine metabolism: 1, 1
- Alternate Carbon and Nitrogen source, Amines and Polyamines Metabolism: 1, 1
- Other Amino Acid Metabolism: 1, 1

Biomass reaction Biomass reaction: 0.000223 (6R)-10-formyltetrahydrofolate(2-) [cytosol] + 2.6e-05 di-mu-sulfido-diiron(2+) [cytosol] + 0.000223 3-(all-trans-octaprenyl)benzene-1,2-diol [cytosol] + 0.00026 tetra-mu3-sulfido-tetrairon(2+) [cytosol] + 0.513689 L-alanine [cytosol] + 0.000223 (S)-S-adenosyl-L-methionine [cytosol] + 0.295792 L-argininium(1+) [cytosol] + 0.241055 L-asparagine [cytosol] + 0.241055 L-aspartate(1-) [cytosol] + 75.5522 ATP(4-) [cytosol] + 2e-06 biotinate [cytosol] + 0.005205 calcium(2+) [cytosol] + 0.005205 chloride [cytosol] + 0.000576 coenzyme A(4-) [cytosol] + 2.5e-05 cobalt(2+) [cytosol] + 0.133508 CTP(4-) [cytosol] + 0.000709 copper(2+) [cytosol] + 0.09158 L-cysteine zwitterion [cytosol] + 0.026166 dATP(4-) [cytosol] + 0.027017 dCTP(4-) [cytosol] + 0.027017 dGTP(4-) [cytosol] + 0.026166 dTTP(4-) [cytosol] + 0.000223 Flavin adenine dinucleotide oxidized [cytosol] + 0.006715 iron(2+) [cytosol] + 0.007808 iron(3+) [cytosol] + 0.26316 L-glutamine [cytosol] + 0.26316 L-glutamate(1-) [cytosol] + 0.612638 glycine [cytosol] + 0.215096 GTP(4-) [cytosol] + 70.0288 water [cytosol] + 0.094738 L-histidine zwitterion [cytosol] + 0.290529 L-isoleucine zwitterion [cytosol] + 0.195193 potassium(1+) [cytosol] + 0.019456 (KDO)2-lipid IVA(6-) [extracellular space] + 0.450531 L-leucine zwitterion [cytosol] + 0.343161 L-lysinium(1+) [cytosol] + 0.153686 L-methionine [cytosol] + 0.008675 magnesium(2+) [cytosol] + 0.000223 (6R)-5,10-methylenetetrahydrofolate(2-) [cytosol] + 0.000691 manganese(2+) [cytosol] + 7e-06 molybdate [cytosol] + 0.013894 Two disacharide linked murein units, pentapeptide crosslinked tetrapeptide (A2pm->D-ala) (middle of chain) [periplasm] + 0.001831 NAD(1-) [cytosol] + 0.000447 NADP(3-) [cytosol] + 0.013013 ammonium [cytosol] + 0.000323 nickel(2+) [cytosol] + 0.063814 1,2-dihexadecanoyl-sn-glycero-3-phosphoethanolamine zwitterion [periplasm] + 0.075214 Phosphatidylethanolamine (dihexadec-9enoyl, n-C16:1) [periplasm] + 0.185265 L-phenylalanine zwitterion [cytosol] + 0.000223 ferroheme b(2-) [cytosol] + 0.221055 L-proline [cytosol] + 0.000223 pyridoxal 5'-phosphate(2-) [cytosol] + 0.000223 riboflavin [cytosol] + 0.215792 L-serine [cytosol] + 0.000223 siroheme(8-) [cytosol] + 0.004338 sulfate [cytosol] + 9.8e-05 succinyl-CoA(5-) [cytosol] + 0.000223 (6S)-5,6,7,8-tetrahydrofolate(2-) [cytosol] + 0.000223 thiamine(1+) diphosphate(3-) [cytosol] + 0.253687 L-threonine zwitterion [cytosol] + 0.056843 L-tryptophan zwitterion [cytosol] + 0.137896 L-tyrosine [cytosol] + 5.5e-05 ditrans,polycis-undecaprenyl diphosphate(3-) [cytosol] + 0.144104 UTP(4-) [cytosol] + 0.423162 L-valine zwitterion [cytosol] + 0.000341 zinc(2+) [cytosol] => 75.3772 ADP(3-) [cytosol] + 75.3772 hydron [cytosol] + 75.3732 hydrogenphosphate [cytosol] + 0.773903 diphosphate(3-) [cytosol]

Biomass reaction Biomass reaction: 0.000223 (6R)-10-formyltetrahydrofolate(2-) [cytosol] + 0.000223 2-demethylmenaquinol-8 [cytosol] + 2.5e-05 di-mu-sulfido-diiron(2+) [cytosol] + 0.000248 tetra-mu3-sulfido-tetrairon(2+) [cytosol] + 0.000223 5-Methyltetrahydrofolate [cytosol] + 0.000279 acetyl-CoA(4-) [cytosol] + 0.000223 cobamamide [cytosol] + 0.499149 L-alanine [cytosol] + 0.000223 (S)-S-adenosyl-L-methionine [cytosol] + 0.28742 L-argininium(1+) [cytosol] + 0.234232 L-asparagine [cytosol] + 0.234232 L-aspartate(1-) [cytosol] + 75.5522 ATP(4-) [cytosol] + 2e-06 biotinate [cytosol] + 0.004952 calcium(2+) [cytosol] + 0.000223 chorismate(2-) [cytosol] + 0.004952 chloride [cytosol] + 0.002944 Cardiolipin (tetrahexadecanoyl, n-C16:0) [periplasm] + 0.00229 Cardiolipin (tetrahexadec-9-enoyl, n-C16:1) [periplasm] + 0.00118 Cardiolipin (tetraoctadec-11-enoyl, n-C18:1) [periplasm] + 0.000168 coenzyme A(4-) [cytosol] + 2.4e-05 cobalt(2+) [cytosol] + 0.008151 Core oligosaccharide lipid A [extracellular space] + 0.129799 CTP(4-) [cytosol] + 0.000674 copper(2+) [cytosol] + 0.088988 L-cysteine zwitterion [cytosol] + 0.024805 dATP(4-) [cytosol] + 0.025612 dCTP(4-) [cytosol] + 0.025612 dGTP(4-) [cytosol] + 0.024805 dTTP(4-) [cytosol] + 0.000223 enterobactin [cytosol] + 0.000223 Flavin adenine dinucleotide oxidized [cytosol] + 0.006388 iron(2+) [cytosol] + 0.007428 iron(3+) [cytosol] + 0.255712 L-glutamine [cytosol] + 0.255712 L-glutamate(1-) [cytosol] + 0.595297 glycine [cytosol] + 0.154187 Glycogen [cytosol] + 0.000223 glutathionate(1-) [cytosol] + 0.209121 GTP(4-) [cytosol] + 70.0288 water [cytosol] + 0.000223 ferroheme o(2-) [cytosol] + 0.092056 L-histidine zwitterion [cytosol] + 0.282306 L-isoleucine zwitterion [cytosol] + 0.18569 potassium(1+) [cytosol] + 0.437778 L-leucine zwitterion [cytosol] + 3e-06 Lipoate (protein bound) [cytosol] + 0.333448 L-lysinium(1+) [cytosol] + 3.1e-05 malonyl-CoA(5-) [cytosol] + 0.149336 L-methionine [cytosol] + 0.008253 magnesium(2+) [cytosol] + 0.000223 (6R)-5,10-methylenetetrahydrofolate(2-) [cytosol] + 0.000658 manganese(2+) [cytosol] + 7e-06 molybdate [cytosol] + 7e-06 Molybdopterin cytosine dinucleotide [cytosol] + 7e-06 Molybdopterin guanine dinucleotide [cytosol] + 0.000223 menaquinol-8 [cytosol] + 0.001345 Two linked disacharide tripeptide murein units (uncrosslinked, middle of chain) [periplasm] + 0.000605 Two disacharide linked murein units, tripeptide crosslinked tetrapeptide (A2pm->D-ala) (middle of chain) [periplasm] + 0.005381 Two linked disacharide tetrapeptide murein units (uncrosslinked, middle of chain) [periplasm] + 0.005448 Two disacharide linked murein units, tetrapeptide corsslinked tetrapeptide (A2pm->D-ala) (middle of chain) [periplasm] + 0.000673 Three disacharide linked murein units (tetrapeptide crosslinked tetrapeptide (A2pm->D-ala) & tetrapeptide corsslinked tetrapeptide (A2pm->D-ala)) (middle of chain) [periplasm] + 0.001787 NAD(1-) [cytosol] + 4.5e-05 NADH(2-) [cytosol] + 0.000112 NADP(3-) [cytosol] + 0.000335 NADPH(4-) [cytosol] + 0.012379 ammonium [cytosol] + 0.000307 nickel(2+) [cytosol] + 0.044164 1,2-dihexadecanoyl-sn-glycero-3-phosphoethanolamine zwitterion [periplasm] + 0.03435 Phosphatidylethanolamine (dihexadec-9enoyl, n-C16:1) [periplasm] + 0.017704 Phosphatidylethanolamine (dioctadec-11-enoyl, n-C18:1) [periplasm] + 0.010599 Phosphatidylglycerol (dihexadecanoyl, n-C16:0) [periplasm] + 0.008244 Phosphatidylglycerol (dihexadec-9-enoyl, n-C16:1) [periplasm] + 0.004249 Phosphatidylglycerol (dioctadec-11-enoyl, n-C18:1) [periplasm] + 0.180021 L-phenylalanine zwitterion [cytosol] + 0.000223 ferroheme b(2-) [cytosol] + 0.214798 L-proline [cytosol] + 0.03327 1,4-butanediammonium [cytosol] + 0.000223 pyridoxal 5'-phosphate(2-) [cytosol] + 0.000223 ubiquinol-8 [cytosol] + 0.000223 riboflavin [cytosol] + 0.209684 L-serine [cytosol] + 0.000223 siroheme(8-) [cytosol] + 0.004126 sulfate [cytosol] + 0.006744 spermidine(3+) [cytosol] + 9.8e-05 succinyl-CoA(5-) [cytosol] + 0.000223 (6S)-5,6,7,8-tetrahydrofolate(2-) [cytosol] + 0.000223 thiamine(1+) diphosphate(3-) [cytosol] + 0.246506 L-threonine zwitterion [cytosol] + 0.055234 L-tryptophan zwitterion [cytosol] + 0.133993 L-tyrosine [cytosol] + 5.5e-05 ditrans,polycis-undecaprenyl diphosphate(3-) [cytosol] + 0.140101 UTP(4-) [cytosol] + 0.411184 L-valine zwitterion [cytosol] + 0.000324 zinc(2+) [cytosol] => 75.3772 ADP(3-) [cytosol] + 75.3772 hydron [cytosol] + 75.3732 hydrogenphosphate [cytosol] + 0.749831 diphosphate(3-) [cytosol]